Glycoprotein Metabolism in Yarrowia lipolytica CLIB122
Subsystem of Model Exported from COBRA Toolbox (Ampholyt/ppa-yli-comparison), a genome-scale metabolic model of Yarrowia lipolytica CLIB122. It holds 7 reactions and 7 genes.

1. Dolichol kinase (DOLK), EC 2.7.1.108
   CTP + Dolichol -> H + CDP + Dolichol_phosphate  (cytoplasm)
   Genes: COBRAProtein439 [YALI0E18942g]

2. Dolichyl phosphate D mannosyltransferase (DOLPMTcer)
   GDP D mannose [cytoplasm] + Dolichol_phosphate [cytoplasm] -> GDP [cytoplasm] + Dolichyl phosphate D mannose [endoplasmic_reticulum]
   Genes: COBRAProtein256 [YALI0D06281g]

3. Dolichyl phosphate mannose protein mannosyltransferase endoplasmic reticular (DOLPMMer)
   Dolichyl phosphate D mannose -> Dolichol_phosphate + H + Mannan  (endoplasmic_reticulum)
   Genes: COBRAProtein222 [YALI0C23364g] and COBRAProtein371 [YALI0E05929g] and COBRAProtein408 [YALI0E15081g]

4. Glycolipid 1 3 alpha D mannosyltransferase Golgi apparatus (G13MTg), EC 2.4.1.132
   GDP D mannose + beta D Mannosyldiacetylchitobiosyldiphosphodolichol -> H + GDP + alpha D mannosyl beta D mannosyl diacylchitobiosyldiphosphodolichol  (Golgi)
   Genes: COBRAProtein487 [YALI0E31797g]

5. Glycolipid 1 6 alpha D mannosyltransferase Golgi apparatus (G16MTg)
   GDP D mannose + alpha D mannosyl beta D mannosyl diacylchitobiosyldiphosphodolichol -> H + alpha D mannosyl 2 beta D mannosyl diacetylchitobiosyldiphosphodolichol + GDP  (Golgi)

6. Glycolipid 1 2 alpha D mannosyltransferase Golgi apparatus (G12MT1g), EC 2.4.1.131
   GDP D mannose + alpha D mannosyl 2 beta D mannosyl diacetylchitobiosyldiphosphodolichol -> H + GDP + alpha D mannosyl 3 beta D mannosyl diacetylchitodiphosphodolichol  (Golgi)
   Genes: COBRAProtein270 [YALI0D08558g]

7. Glycolipid 1 2 alpha D mannosyltransferase Golgi apparatus (G12MT2g), EC 2.4.1.131
   GDP D mannose + alpha D mannosyl 3 beta D mannosyl diacetylchitodiphosphodolichol -> H + GDP + alpha D Mannosyl 4 beta D mannosyl diacetylchitobiosyldiphosphodolichol  (Golgi)
   Genes: COBRAProtein270 [YALI0D08558g]

Genes: COBRAProtein439, COBRAProtein222, COBRAProtein371, COBRAProtein408, COBRAProtein256, COBRAProtein270, COBRAProtein487